# De Novo Triacylglycerol Biosynthesis TG(20:3(8Z,11Z,14Z)/22:2(13Z,16Z)/20:4(8Z,11Z,14Z,17Z)) (SMP0035190, PW036092)

Organism: Homo sapiens
Category: Metabolic

## Steps
1. NADH + Dihydroxyacetone phosphate + Hydrogen Ion => NAD + Glycerol 3-phosphate; enzyme: Glycerol-3-phosphate dehydrogenase [NAD(+)], cytoplasmic (GPD1)
2. Dihomo-gamma-Linolenoyl-CoA + Glycerol 3-phosphate => Coenzyme A + LPA(20:3(8Z,11Z,14Z)/0:0); enzyme: Glycerol-3-phosphate acyltransferase 1, mitochondrial (GPAM)
3. Docosadienoyl-CoA + LPA(20:3(8Z,11Z,14Z)/0:0) => Coenzyme A + PA(20:3(8Z,11Z,14Z)/22:2(13Z,16Z)); enzyme: 1-acyl-sn-glycerol-3-phosphate acyltransferase alpha (AGPAT1)
4. Water + PA(20:3(8Z,11Z,14Z)/22:2(13Z,16Z)) => DG(20:3(8Z,11Z,14Z)/22:2(13Z,16Z)/0:0) + Phosphate; enzyme: Phosphatidate phosphatase LPIN1 (LPIN1)
5. DG(20:3(8Z,11Z,14Z)/22:2(13Z,16Z)/0:0) + Eicosatetraenoyl-CoA => Coenzyme A + TG(20:3(8Z,11Z,14Z)/22:2(13Z,16Z)/20:4(8Z,11Z,14Z,17Z)); enzyme: Diacylglycerol O-acyltransferase 1 (DGAT1)

## Linked pathways
Glycolysis via Dihydroxyacetone phosphate

## Proteins
Glycerol-3-phosphate acyltransferase 1, mitochondrial (GPAM, Q9HCL2); Glycerol-3-phosphate dehydrogenase [NAD(+)], cytoplasmic (GPD1, P21695); 1-acyl-sn-glycerol-3-phosphate acyltransferase alpha (AGPAT1, Q99943); Diacylglycerol O-acyltransferase 1 (DGAT1, O75907); Phosphatidate phosphatase LPIN1 (LPIN1, Q14693)

## Metabolites
Coenzyme A; DG(20:3(8Z,11Z,14Z)/22:2(13Z,16Z)/0:0); Dihomo-gamma-Linolenoyl-CoA; Dihydroxyacetone phosphate; Docosadienoyl-CoA; Eicosatetraenoyl-CoA; Glycerol 3-phosphate; Hydrogen Ion; LPA(20:3(8Z,11Z,14Z)/0:0); NAD; NADH; PA(20:3(8Z,11Z,14Z)/22:2(13Z,16Z)); Phosphate; TG(20:3(8Z,11Z,14Z)/22:2(13Z,16Z)/20:4(8Z,11Z,14Z,17Z)); Water

## Summary
A triglyceride (TG, triacylglycerol, TAG, or triacylglyceride) is an ester derived from glycerol and three fatty acids. Triglycerides are the main constituents of body fat in humans and other animals, as well as vegetable fat. They are also present in the blood to enable the bidirectional transference of adipose fat and blood glucose from the liver, and are a major component of human skin oils. (Wikipedia) De novo biosynthesis of triglycerides is also known as the phosphatidic acid pathway, and it is mainly associated with the liver and adipose tissue. All membrane-localized enzymes are coloured dark green in the image. First, dihydroxyacetone phosphate (or glycerone phosphate) from glycolysis is used by the cytosolic enzyme glycerol-3-phosphate dehydrogenase [NAD(+)] to synthesize sn-glycerol 3-phosphate. Second, the mitochondrial outer membrane enzyme glycerol-3-phosphate acyltransferase esterifies an acyl-group to the sn-1 position of sn-glycerol 3-phosphate to form 1-acyl-sn-glycerol 3-phosphate (lysophosphatidic acid or LPA). The next three steps are localized to the endoplasmic reticulum membrane. The enzyme 1-acyl-sn-glycerol-3-phosphate acyltransferase converts LPA into phosphatidic acid (1,2-diacyl-sn-glycerol 3-phosphate) by esterifying an acyl-group to the sn-2 position of the glycerol backbone. Next, magnesium-dependent phosphatidate phosphatase catalyzes the conversion of phosphatidic acid into diacylglycerol. Last, the enzyme diacylglycerol O-acyltransferase synthesizes triacylglycerol from diacylglycerol and a fatty acyl-CoA.

## References
PMID 18238778, PMID 21873652, PMID 16214399, PMID 8944226, PMID 24549054, PMID 7772607, PMID 14702039, PMID 17974005